Terpenoid backbone biosynthesis in Nitrosomonas eutropha (strain C91)
Subsystem of Path2Models BMID000000140974, a genome-scale metabolic model of Nitrosomonas eutropha (strain C91). It holds 18 reactions and 21 genes.
The model assigns no subsystems; reactions are grouped by the KEGG pathway of their KEGG reaction, so a group may be only a fragment of its pathway. Arrows are two-way because the pipeline did not curate directions.

- CoA + acetoacetyl-CoA(4-) ⇌ 2 acetyl-CoA(4-) in the intracellular. Acetyl-CoA:acetyl-CoA C-acetyltransferase (EC 2.3.1.16, 2.3.1.9), encoded by Neut_0610. KEGG R00238.
- H(+) + pyruvate + D-glyceraldehyde 3-phosphate ⇌ CO(2) + 1-deoxy-D-xylulose 5-phosphate(2-) in the intracellular. 1-Deoxy-D-xylulose-5-phosphate pyruvate-lyase (carboxylating) (EC 2.2.1.7), encoded by Neut_1501 or MetaCyc_GHT6_1530_MONOMER. KEGG R05636.
- H(+) + NADPH + 1-deoxy-D-xylulose 5-phosphate(2-) ⇌ 2-C-methyl-D-erythritol 4-phosphate(2-) + NADP(+) in the intracellular. 1-Deoxy-D-xylulose-5-phosphate isomeroreductase (EC 1.1.1.267), encoded by Neut_2029 or MetaCyc_GHT6_2067_MONOMER. KEGG R05688.
- H(+) + diphosphate(3-) + 4-CDP-2-C-methyl-D-erythritol(2-) ⇌ H(+) + 2-C-methyl-D-erythritol 4-phosphate(2-) + CTP(3-) in the intracellular. CTP: 2-C-Methyl-D-erythritol 4-phosphate cytidylyltransferase (EC 2.7.7.60), encoded by Neut_1525 or MetaCyc_GHT6_1554_MONOMER. KEGG R05633.
- Dimethylallyl diphosphate + H2O + NADP(+) ⇌ H(+) + NADPH + 1-hydroxy-2-methyl-2-(E)-butenyl 4-diphosphate in the intracellular. dimethyallyl diphosphate:NADP+ oxidoreductase (EC 1.17.1.2), encoded by Neut_1903 or MetaCyc_GHT6_1942_MONOMER. KEGG R07219.
- H(+) + 2-C-methyl-D-erythritol 2,4-cyclic diphosphate(2-) + 2 reduced ferredoxin ⇌ 2 oxidized ferredoxin + H2O + 1-hydroxy-2-methyl-2-(E)-butenyl 4-diphosphate in the intracellular. (E)-4-hydroxy-3-methylbut-2-en-1-yl-diphosphate:oxidized ferredoxin oxidoreductase (hydrating) (EC 1.17.7.1), encoded by Neut_2168 or MetaCyc_GHT6_2209_MONOMER. KEGG R08689.
- Dimethylallyl diphosphate + H2O + NAD(+) ⇌ H(+) + NADH(2-) + 1-hydroxy-2-methyl-2-(E)-butenyl 4-diphosphate in the intracellular. R08210 (EC 1.17.1.2), encoded by Neut_1903. KEGG R08210.
- H2O + NADP(+) + Isopentenyl diphosphate ⇌ H(+) + NADPH + 1-hydroxy-2-methyl-2-(E)-butenyl 4-diphosphate in the intracellular. isopentenyl-diphosphate:NAD(P)+ oxidoreductase (EC 1.17.1.2), encoded by Neut_1903 or MetaCyc_GHT6_1942_MONOMER. KEGG R05884.
- H2O + NAD(+) + Isopentenyl diphosphate ⇌ H(+) + NADH(2-) + 1-hydroxy-2-methyl-2-(E)-butenyl 4-diphosphate in the intracellular. isopentenyl-diphosphate:NAD+ oxidoreductase (EC 1.17.1.2), encoded by Neut_1903. KEGG R08209.
- H(+) + 4-CDP-2-C-methyl-D-erythritol 2-phosphate + ADP ⇌ 4-CDP-2-C-methyl-D-erythritol(2-) + ATP in the intracellular. ATP:4-(Cytidine 5'-diphospho)-2-C-methyl-D-erythritol 2-phosphotransferase (EC 2.7.1.148), encoded by Neut_1139 or MetaCyc_GHT6_1161_MONOMER. KEGG R05634.
- 4-CDP-2-C-methyl-D-erythritol 2-phosphate ⇌ 2-C-methyl-D-erythritol 2,4-cyclic diphosphate(2-) + CMP in the intracellular. 2-Phospho-4-(cytidine 5'-diphospho)-2-C-methyl-D-erythritol CMP-lyase (cyclizing) (EC 4.6.1.12), encoded by Neut_1300 or MetaCyc_GHT6_1327_MONOMER. KEGG R05637.
- H2O + S-Farnesyl protein ⇌ a peptide + Protein C-terminal S-farnesyl-L-cysteine in the intracellular. CAAX protease (EC 3.4.22.-, 3.4.24.84), encoded by Neut_2289. KEGG R09845.
- Dimethylallyl diphosphate ⇌ Isopentenyl diphosphate in the intracellular. Isopentenyl-diphosphate delta3-delta2-isomerase (EC 5.3.3.2), no gene assigned. KEGG R01123.
- Dimethylallyl diphosphate + Isopentenyl diphosphate ⇌ Geranyl diphosphate + diphosphate(3-) in the intracellular. GPPSYN-RXN (EC 2.5.1.1, 2.5.1.10, 2.5.1.29), encoded by Neut_1500. KEGG R01658.
- Geranyl diphosphate + Isopentenyl diphosphate ⇌ diphosphate(3-) + Farnesyl diphosphate in the intracellular. Geranyl-diphosphate:isopentenyl-diphosphate geranyltrans-transferase (EC 2.5.1.1, 2.5.1.10, 2.5.1.29), encoded by Neut_1500. KEGG R02003.
- Farnesyl diphosphate + 8 Isopentenyl diphosphate ⇌ 8 diphosphate(3-) + Undecaprenyl diphosphate in the intracellular. (2E,6E)-farnesyl-diphosphate:isopentenyl-diphosphate cistransferase (adding 8 isopentenyl units) (EC 2.5.1.31), encoded by Neut_2031 or MetaCyc_GHT6_2069_MONOMER. KEGG R06447.
- Farnesyl diphosphate + 5 Isopentenyl diphosphate ⇌ 5 diphosphate(3-) + all-trans-Octaprenyl diphosphate in the intracellular. (2E,6E)-farnesyl-diphosphate:isopentenyl-diphosphate farnesyltranstransferase (adding 5 isopentenyl units) (EC 2.5.1.90), encoded by Neut_0825. KEGG R09248.
- Farnesyl diphosphate + Isopentenyl diphosphate ⇌ diphosphate(3-) + Geranylgeranyl diphosphate in the intracellular. trans,trans-Farnesyl-diphosphate:isopentenyl-diphosphate farnesyltranstransferase (EC 2.5.1.29), encoded by MetaCyc_GHT6_843_MONOMER. KEGG R02061.

Genes: Neut_0610, Neut_1501, MetaCyc_GHT6_1530_MONOMER, Neut_2029, MetaCyc_GHT6_2067_MONOMER, Neut_1525, MetaCyc_GHT6_1554_MONOMER, Neut_1139, MetaCyc_GHT6_1161_MONOMER, Neut_1300, MetaCyc_GHT6_1327_MONOMER, Neut_2168, MetaCyc_GHT6_2209_MONOMER, Neut_1903, MetaCyc_GHT6_1942_MONOMER, Neut_1500, Neut_2031, MetaCyc_GHT6_2069_MONOMER, Neut_0825, Neut_2289, MetaCyc_GHT6_843_MONOMER